NAD salvage pathway IV (from nicotinamide riboside) in an organism or community that the file does not name
Subsystem of GCA_900200035.1 (dienerlab/2026_strain_course), a genome-scale metabolic model of an organism or community that the file does not name. It holds 4 reactions and 2 genes.

1. ATP:N-ribosylnicotinamide 5'-phosphotransferase, EC 2.7.1.22
   ATP + N-Ribosylnicotinamide => H+ + ADP + Nicotinamide ribonucleotide  (cytosol)
   Genes: FZTC01000014_1_135
   KEGG R02324; MetaNetX MNXR104069

2. ATP:nicotinamide-nucleotide adenylyltransferase, EC 2.7.7.1
   ATP + Nicotinamide ribonucleotide <=> PPi + NAD  (cytosol)
   Genes: FZTC01000014_1_135 or FZTC01000015_1_600
   KEGG R00137; MetaNetX MNXR95841

3. ATP:beta-D-ribosylnicotinate 5-phosphotransferase, EC 2.7.1.22
   ATP + Nicotinate D-ribonucleoside => H+ + ADP + Nicotinate ribonucleotide  (cytosol)
   Genes: FZTC01000014_1_135
   KEGG R03347; MetaNetX MNXR101960

4. ATP:nicotinamide-nucleotide adenylyltransferase, EC 2.7.7.1
   ATP + Nicotinate ribonucleotide <=> PPi + Deamido-NAD  (cytosol)
   Genes: FZTC01000014_1_135 or FZTC01000015_1_600
   KEGG R03005; MetaNetX MNXR101978